Cysteine Metabolism in an organism or community that the file does not name
Subsystem of EcuniculiEC1 (maureencarey/paradigm), a genome-scale metabolic model of an organism or community that the file does not name. It holds 7 reactions and 6 genes.
The model file names no subsystems; reactions are grouped by the subsystem or pathway that their identifiers have in BiGG, VMH, KEGG or MetaCyc, so a group may be only a fragment of its pathway.

- Cys Gly + H2O -> L-Cysteine + Glycine in the cytosol. Alanyl aminopeptidase (cys-gly) (EC 3.4.13.18, 3.4.11.23, 3.4.13.-, 3.4.11.1, 3.4.11.2), encoded by AEWD_101720-t26_1-p1 or AEWD_111770-t26_1-p1.
- L-Cysteine + H2O -> Hydrogen sulfide + Ammonium + Pyruvate in the cytosol. Cysteine Desulfhydrase (EC 4.4.1.28, 4.4.1.1, 4.4.1.8), no gene assigned.
- ATP + GTP + H2O + Sulfate -> Adenosine 5'-phosphosulfate + GDP + Phosphate + Diphosphate in the cytosol. Sulfate adenyltransferase (EC 2.7.7.4), encoded by AEWD_041060-t26_1-p1 or AEWD_090070-t26_1-p1.
- Adenosine 5'-phosphosulfate + ATP -> ADP + H+ + 3'-Phosphoadenylyl sulfate in the cytosol. Adenylyl-sulfate kinase (EC 2.7.1.25), encoded by AEWD_041060-t26_1-p1.
- Glutaredoxin (reduced) + 3'-Phosphoadenylyl sulfate -> Glutaredoxin (oxidized) + 2 H+ + Adenosine 3',5'-bisphosphate + Sulfite in the cytosol. Phosphoadenylyl-sulfate reductase (glutaredoxin) (EC 1.8.4.8), encoded by AEWD_051390-t26_1-p1.
- H2O + Adenosine 3',5'-bisphosphate -> AMP + Phosphate in the cytosol. 3',5'-bisphosphate nucleotidase (EC 3.1.3.97, 3.1.3.7), no gene assigned.
- 5 H+ + 3 NADPH + Sulfite -> 3 H2O + Hydrogen sulfide + 3 NADP+ in the cytosol. Sulfite reductase (NADPH2) (EC 1.8.1.2), encoded by AEWD_050170-t26_1-p1.